Starch and sucrose metabolism in Klebsiella oxytoca 10 5248
Subsystem of AGORA2 Klebsiella oxytoca 10 5248, a genome-scale metabolic model of Klebsiella oxytoca 10 5248, version 2.01. It holds 22 reactions and 23 genes.
Reactions are grouped by the subsystem they have in other AGORA2 strains.

1. 1,4-beta-D-Glucan glucohydrolase, EC 3.2.1.21
   cellobiose + H2O → 2 D-glucose  (cytoplasm)
   Genes: HMPREF9692_RS17025 or HMPREF9692_RS07985 or HMPREF9692_RS03480 or HMPREF9692_RS12555 or HMPREF9692_RS09345 or HMPREF9692_RS02555

2. beta-glucosidase (methyl-alpha-D-glucoside), EC 3.2.1.21
   H2O + alpha-Methyl-D-glucoside ⇌ D-glucose + methanol  (cytoplasm)
   Genes: HMPREF9692_RS02555 or HMPREF9692_RS03480 or HMPREF9692_RS09345 or HMPREF9692_RS12555 or HMPREF9692_RS17025 or HMPREF9692_RS07985

3. beta-glucosidase, EC 3.2.1.21
   H2O + beta-Methylglucoside ⇌ D-glucose + methanol  (cytoplasm)
   Genes: HMPREF9692_RS02555 or HMPREF9692_RS03480 or HMPREF9692_RS12555 or HMPREF9692_RS09345 or HMPREF9692_RS17025 or HMPREF9692_RS07985

4. beta-fructofuranosidase, EC 3.2.1.26
   H2O + Sucrose 6-phosphate → D-Fructose + D-Glucose 6-phosphate  (cytoplasm)

5. alpha,alpha-trehalose-phosphate synthase (UDP-forming), EC 2.4.1.15
   D-Glucose 6-phosphate + UDPglucose → H+ + alpha,alpha-Trehalose 6-phosphate + UDP  (cytoplasm)
   Genes: HMPREF9692_RS07460

6. trehalose-6-phosphate hydrolase, EC 3.2.1.93
   H2O + alpha,alpha-Trehalose 6-phosphate → D-Glucose 6-phosphate + D-glucose  (cytoplasm)
   Genes: HMPREF9692_RS21560

7. trehalose-phosphatase, EC 3.1.3.12
   H2O + alpha,alpha-Trehalose 6-phosphate → phosphate + Trehalose  (cytoplasm)
   Genes: HMPREF9692_RS07455

8. maltose trehalose isomerase, EC 5.4.99.16
   Trehalose ⇌ Maltose  (cytoplasm)
   Genes: HMPREF9692_RS09100

9. Amylomaltase (maltotriose), EC 2.4.1.25
   Maltose + maltotriose → D-glucose + Maltotetraose  (cytoplasm)
   Genes: HMPREF9692_RS26480

10. Amylomaltase (maltotetraose), EC 2.4.1.25
   Maltose + Maltotetraose → D-glucose + maltopentaose  (cytoplasm)
   Genes: HMPREF9692_RS26480

11. Amylomaltase (maltopentaose), EC 2.4.1.25
   Maltose + maltopentaose → D-glucose + Maltohexaose  (cytoplasm)
   Genes: HMPREF9692_RS26480

12. Amylomaltase (maltohexaose), EC 2.4.1.25
   Maltose + Maltohexaose → D-glucose + maltoheptaose  (cytoplasm)
   Genes: HMPREF9692_RS26480

13. Maltodextrin phosphorylase (maltoheptaose), EC 2.4.1.1
   maltoheptaose + phosphate ⇌ D-Glucose 1-phosphate + Maltohexaose  (cytoplasm)
   Genes: HMPREF9692_RS26475

14. Maltodextrin phosphorylase (maltopentaose), EC 2.4.1.1
   maltopentaose + phosphate ⇌ D-Glucose 1-phosphate + Maltotetraose  (cytoplasm)
   Genes: HMPREF9692_RS26475

15. Maltodextrin phosphorylase (maltohexaose), EC 2.4.1.1
   Maltohexaose + phosphate ⇌ D-Glucose 1-phosphate + maltopentaose  (cytoplasm)
   Genes: HMPREF9692_RS26475

16. Alpha-Glucosidase, EC 3.2.1.20
   H2O + Maltose → 2 D-glucose  (cytoplasm)
   Genes: HMPREF9692_RS15135 or HMPREF9692_RS18290

17. maltose O-acetyltransferase, EC 2.3.1.79
   Acetyl-CoA + Maltose ⇌ Acetyl-maltose + CoA  (cytoplasm)
   Genes: HMPREF9692_RS17680

18. Alpha, Alpha-Trehalase, EC 3.2.1.28
   H2O + Trehalose → 2 D-glucose  (cytoplasm)
   Genes: HMPREF9692_RS07970 or HMPREF9692_RS25950

19. glycogen synthase (ADPGlc), EC 2.4.1.21
   ADP alpha-D-glucoside(2-) → ADP + Glycogen + H+  (cytoplasm)
   Genes: HMPREF9692_RS26410

20. glycogen phosphorylase
   Glycogen + phosphate → D-Glucose 1-phosphate  (cytoplasm)
   Genes: HMPREF9692_RS26475 or HMPREF9692_RS26415

21. maltose-6-phosphate hydrolase, EC 3.2.1.122
   H2O + Maltose 6-phosphate → D-Glucose 6-phosphate + D-glucose  (cytoplasm)
   Genes: HMPREF9692_RS07010 or HMPREF9692_RS24880 or HMPREF9692_RS25205

22. UDPglucose Pyrophosphohydrolase, EC 3.6.1.45, 3.6.1.8, 3.6.1.9
   H2O + UDPglucose → D-Glucose 1-phosphate + 2 H+ + UMP  (cytoplasm)
   Genes: HMPREF9692_RS17580

Genes: HMPREF9692_RS26480, HMPREF9692_RS17025, HMPREF9692_RS07985, HMPREF9692_RS03480, HMPREF9692_RS12555, HMPREF9692_RS09345, HMPREF9692_RS02555, HMPREF9692_RS26475, HMPREF9692_RS26415, HMPREF9692_RS26410, HMPREF9692_RS15135, HMPREF9692_RS18290, HMPREF9692_RS07010, HMPREF9692_RS24880, HMPREF9692_RS25205, HMPREF9692_RS17680, HMPREF9692_RS09100, HMPREF9692_RS21560, HMPREF9692_RS07455, HMPREF9692_RS07460, HMPREF9692_RS07970, HMPREF9692_RS25950, HMPREF9692_RS17580